Path2Models BMID000000141862: Benzoate degradation
Organism: Bacillus thuringiensis subsp. konkukian (strain 97-27)
13 reactions and 58 genes.
The model assigns no subsystems; reactions are grouped by the KEGG pathway of their KEGG reaction, so a group may be only a fragment of its pathway. Arrows are two-way because the pipeline did not curate directions.

1. (S)-3-Hydroxybutanoyl-CoA hydro-lyase (MNXR1863_i), EC 4.2.1.-, 4.2.1.116, 4.2.1.17, 4.2.1.55
   H2O + crotonoyl-CoA(4-) <=> (S)-3-hydroxybutanoyl-CoA(4-)  (intracellular)
   Genes: BT9727_4259

2. (S)-3-Hydroxybutanoyl-CoA:NADP+ oxidoreductase (MNXR5688_i), EC 1.1.1.157, 1.1.1.35
   H(+) + acetoacetyl-CoA(4-) + NADPH <=> (S)-3-hydroxybutanoyl-CoA(4-) + NADP(+)  (intracellular)
   Genes: BT9727_5027 or BT9727_4719

3. Acetyl-CoA:acetyl-CoA C-acetyltransferase (MNXR341_i), EC 2.3.1.16, 2.3.1.9
   CoA + acetoacetyl-CoA(4-) <=> 2 acetyl-CoA(4-)  (intracellular)
   Genes: BT9727_3379 or BT9727_3765 or BT9727_5028

4. R05586 (MNXR16213_i), EC 2.3.1.-
   CoA + 3-oxopimeloyl-CoA(5-) <=> acetyl-CoA(4-) + glutaryl-CoA(5-)  (intracellular)
   Genes: BT9727_0464 or BT9727_0494 or BT9727_0497 or BT9727_0894 or BT9727_1128 or BT9727_1151 or BT9727_1236 or BT9727_1475 or BT9727_1705 or BT9727_1847 or BT9727_1896 or BT9727_1901 or BT9727_1907 or BT9727_1908 or BT9727_1975 or BT9727_2180 or BT9727_2346 or BT9727_2382 or BT9727_2445 or BT9727_2475 or BT9727_2482 or BT9727_2533 or BT9727_2555 or BT9727_2565 or BT9727_2588 or BT9727_2623 or BT9727_2677 or BT9727_2680 or BT9727_2681 or BT9727_2693 or BT9727_2702 or BT9727_2817 or BT9727_2859 or BT9727_2864 or BT9727_3135 or BT9727_3147 or BT9727_3258 or BT9727_3304 or BT9727_3384 or BT9727_3663 or BT9727_4083 or BT9727_4354 or BT9727_4392 or BT9727_4499

5. Succinyl-CoA:acetyl-CoA C-acyltransferase (MNXR209_i), EC 2.3.1.-, 2.3.1.16, 2.3.1.174
   CoA + 3-oxoadipyl-CoA(5-) <=> acetyl-CoA(4-) + succinyl-CoA(5-)  (intracellular)
   Genes: BT9727_4718

6. acetaldehyde:NAD+ oxidoreductase (CoA-acetylating) (MNXR353_i), EC 1.2.1.10
   H(+) + NADH(2-) + acetyl-CoA(4-) <=> CoA + acetaldehyde + NAD(+)  (intracellular)
   Genes: BT9727_4104

7. 4-hydroxy-2-oxopentanoate pyruvate-lyase (acetaldehyde-forming) (MNXR2997_i), EC 4.1.3.39
   pyruvate + acetaldehyde <=> 4-hydroxy-2-oxopentanoate  (intracellular)
   Genes: MetaCyc_GJID_4646_MONOMER

8. 4-Hydroxybenzoyl-CoA hydrolase (MNXR232_i), EC 3.1.2.23
   H2O + 4-hydroxybenzoyl-CoA(4-) <=> H(+) + CoA + 4-hydroxybenzoate  (intracellular)
   Genes: MetaCyc_GJID_4322_MONOMER or MetaCyc_GJID_3439_MONOMER

9. 2-Carboxy-2,5-dihydro-5-oxofuran-2-acetate lyase (decyclizing) (MNXR3655_i), EC 5.5.1.2
   H(+) + 3-carboxy-cis,cis-muconate(3-) <=> 2-(carboxylatomethyl)-5-oxo-2,5-dihydro-2-furoate(2-)  (intracellular)

10. 4-Carboxymuconolactone carboxy-lyase (MNXR228_i), EC 4.1.1.44
   H(+) + 2-(carboxylatomethyl)-5-oxo-2,5-dihydro-2-furoate(2-) <=> CO(2) + 5-oxo-4,5-dihydro-2-furylacetate  (intracellular)
   Genes: MetaCyc_GJID_2668_MONOMER

11. 4-carboxymethylbut-3-en-4-olide enol-lactonohydrolase (MNXR4008_i), EC 3.1.1.24
   H2O + 5-oxo-4,5-dihydro-2-furylacetate <=> H(+) + 3-oxoadipate  (intracellular)
   Genes: MetaCyc_GJID_3161_MONOMER

12. Protocatechuate:oxygen 3,4-oxidoreductase (decyclizing) (MNXR4119_i), EC 1.13.11.3
   2 H(+) + 3-carboxy-cis,cis-muconate(3-) <=> 3,4-dihydroxybenzoate + dioxygen  (intracellular)

13. R03966 (MNXR59574_i), EC 5.3.2.-, 5.3.2.6
   (3E)-2-oxohex-3-enedioate <=> (3E)-2-oxohex-3-enedioate  (intracellular)
   Genes: BT9727_5057